One subsystem of AGORA2 Escherichia coli DEC3B, a genome-scale metabolic model of Escherichia coli DEC3B, version 2.01: 11 reactions and 10 genes.

- H2O + 1-phosphatidyl-1D-myo-inositol 3,4-bisphosphate(5-) -> 1-phosphatidyl-1D-myo-inositol 3-phosphate(3-) + phosphate in the cytosol. 1-Phosphatidyl-1D-Myo-Inositol-3, 4-Bisphosphate 4-Phosphohydrolase (EC 3.1.3.66), encoded by BE79_RS01480. Rhea 17196; KEGG R07299.
- ATP + 1D-myo-inositol 1,4,5-trisphosphate(6-) -> ADP + H+ + 1D-myo-inositol 1,3,4,5-tetrakisphosphate(8-) in the cytosol. Inositol-1, 4, 5-Trisphosphate 3-Kinase, encoded by BE79_RS20750 or WP_000570541.1. MetaNetX MNXR101564.
- H2O + 1D-myo-inositol 1,3,4,5-tetrakisphosphate(8-) -> 1D-myo-inositol 1,3,4-trisphosphate(6-) + phosphate in the cytosol. Inositol-1, 3, 4, 5-Trisphosphate 5-Phosphatase, encoded by WP_000589487.1. MetaNetX MNXR100889.
- H2O + 1D-myo-inositol 1,4,5-trisphosphate(6-) -> (1R,2R,3R,4R,5R,6S)-2,3,5,6-tetrahydroxy-4-(phosphonatooxy)cyclohexyl phosphate + phosphate in the cytosol. Inositol-1, 4, 5-Trisphosphate 5-Phosphatase, encoded by WP_000589487.1. MetaNetX MNXR101565.
- H2O + 1D-myo-inositol 1-phosphate(2-) -> myo-inositol + phosphate in the cytosol. Myo-Inositol 1-Phosphatase (EC 3.1.3.25), encoded by BE79_RS09840. Rhea 27673; KEGG R01185; MetaNetX MNXR101570.
- H2O + 1D-myo-Inositol 3,4-bisphosphate -> 1D-myo-inositol 3-phosphate(2-) + phosphate in the cytosol. Inositol-3, 4-Bisphosphate 4-Phosphatase (EC 3.1.3.66), encoded by BE79_RS01480. MetaNetX MNXR100776.
- H2O + 1D-myo-inositol 3-phosphate(2-) -> myo-inositol + phosphate in the cytosol. Myo-Inositol 3-Phosphatase (EC 3.1.3.25), encoded by BE79_RS09840. Rhea 30742; KEGG R01187; MetaNetX MNXR101574.
- H2O + 1D-myo-inositol 4-phosphate(2-) -> myo-inositol + phosphate in the cytosol. Myo-Inositol 4-Phosphatase (EC 3.1.3.25), encoded by BE79_RS09840. Rhea 30738; KEGG R01186; MetaNetX MNXR101579.
- H2O + myo-inositol hexakisphosphate(12-) <-> myo-inositol 1,3,4,5,6-pentakisphosphate(10-) + phosphate in the cytosol. myo-Inositol-hexakisphosphate 6-phosphohydrolase, encoded by WP_001132955.1 or BE79_RS00765.
- H2O + 1-phosphatidyl-1D-myo-inositol 3,4,5-trisphosphate(7-) <-> phosphatidylinositol 4,5-bisphosphate + phosphate in the cytosol. Phosphatidylinositol-3,4,5-trisphosphate 3-phosphohydrolase, encoded by WP_000491488.1.
- ATP + 1-phosphatidyl-1D-myo-inositol 4-phosphate(3-) <-> ADP + H+ + phosphatidylinositol 4,5-bisphosphate in the cytosol. ATP:1-phosphatidyl-1D-myo-inositol-4-phosphate 5-phosphotransferase, encoded by WP_000193393.1 or WP_000818618.1.

Genes: BE79_RS01480, WP_000589487.1, BE79_RS20750, WP_000570541.1, BE79_RS09840, WP_001132955.1, BE79_RS00765, WP_000491488.1, WP_000193393.1, WP_000818618.1

Subsystem: Inositol phosphate metabolism